# Cardiolipin Biosynthesis CL(20:3(11Z,14Z,17Z)/22:5(4Z,7Z,10Z,13Z,16Z)/22:6(4Z,7Z,10Z,13Z,16Z,19Z)/16:0) (SMP0253893)

Organism: Homo sapiens
Category: Metabolite Pathway / Metabolic

## Summary
Cardiolipin (CL) is an important component of the inner mitochondrial membrane where it constitutes about 20% of the total lipid composition. It is essential for the optimal function of numerous enzymes that are involved in mitochondrial energy metabolism (Wikipedia). Cardiolipin biosynthesis occurs mainly in the mitochondria, but there also exists an alternative synthesis route for CDP-diacylglycerol that takes place in the endoplasmic reticulum. This second route may supplement this pathway. All membrane-localized enzymes are coloured dark green in the image. First, dihydroxyacetone phosphate (or glycerone phosphate) from glycolysis is used by the cytosolic enzyme glycerol-3-phosphate dehydrogenase [NAD(+)] to synthesize sn-glycerol 3-phosphate. Second, the mitochondrial outer membrane enzyme glycerol-3-phosphate acyltransferase esterifies an acyl-group to the sn-1 position of sn-glycerol 3-phosphate to form 1-acyl-sn-glycerol 3-phosphate (lysophosphatidic acid or LPA). Third, the enzyme 1-acyl-sn-glycerol-3-phosphate acyltransferase converts LPA into phosphatidic acid (PA or 1,2-diacyl-sn-glycerol 3-phosphate) by esterifying an acyl-group to the sn-2 position of the glycerol backbone. PA is then transferred to the inner mitochondrial membrane to continue cardiolipin synthesis. Fourth, magnesium-dependent phosphatidate cytidylyltransferase catalyzes the conversion of PA into CDP-diacylglycerol. Fifth, CDP-diacylglycerol--glycerol-3-phosphate 3-phosphatidyltransferase synthesizes phosphatidylglycerophosphate (PGP). Sixth, phosphatidylglycerophosphatase and protein-tyrosine phosphatase dephosphorylates PGP to form phosphatidylglycerol (PG). Last, cardiolipin synthase catalyzes the synthesis of cardiolipin by transferring a phosphatidyl group from a second CDP-diacylglycerol to PG. It requires a divalent metal cation cofactor.

## Reactions among these elements
1. Dihydroxyacetone phosphate + NADH => Glycerol 3-phosphate + NAD; catalysed by Glycerol-3-phosphate dehydrogenase [NAD(+)], cytoplasmic (GPD1)

## Proteins
Glycerol-3-phosphate dehydrogenase [NAD(+)], cytoplasmic (GPD1, P21695); 1-Acyl-sn-glycerol-3-phosphate acyltransferase epsilon (AGPAT5, Q9NUQ2); Phosphatidate cytidylyltransferase 2 (CDS2, O95674); CDP-diacylglycerol--glycerol-3-phosphate 3-phosphatidyltransferase, mitochondrial (PGS1, Q32NB8); Phosphatidylglycerophosphatase and protein-tyrosine phosphatase 1 (PTPMT1, Q8WUK0); Cardiolipin synthase (CRLS1, Q9UJA2); Glycerol-3-phosphate acyltransferase

## Genes in the diagram
GPAM

## Metabolites
CDP-DG(22:6(4Z,7Z,10Z,13Z,16Z,19Z)/16:0); Coenzyme A; Cytidine monophosphate; Cytidine triphosphate; Dihydroxyacetone phosphate; Eicosatrienoyl-CoA; Glycerol 3-phosphate; Hydrogen Ion; NAD; NADH; Osbondoyl-CoA; PG(16:0/16:0); Phosphate; Pyrophosphate; Water

## References
PMID 16678169, PMID 21173190, PMID 22409430, PMID 16460752, PMID 24549054, PMID 7772607, PMID 14702039, PMID 17974005